Cardiolipin Biosynthesis CL(18:0/20:5(5Z,8Z,11Z,14Z,17Z)/16:1(9Z)/22:6(4Z,7Z,10Z,13Z,16Z,19Z)) (SMP0337331)

Organism: Mus musculus
Category: Metabolite Pathway / Metabolic

Summary
Cardiolipin (CL) is an important component of the inner mitochondrial membrane where it constitutes about 20% of the total lipid composition. It is essential for the optimal function of numerous enzymes that are involved in mitochondrial energy metabolism (Wikipedia). Cardiolipin biosynthesis occurs mainly in the mitochondria, but there also exists an alternative synthesis route for CDP-diacylglycerol that takes place in the endoplasmic reticulum. This second route may supplement this pathway. All membrane-localized enzymes are coloured dark green in the image. First, dihydroxyacetone phosphate (or glycerone phosphate) from glycolysis is used by the cytosolic enzyme glycerol-3-phosphate dehydrogenase [NAD(+)] to synthesize sn-glycerol 3-phosphate. Second, the mitochondrial outer membrane enzyme glycerol-3-phosphate acyltransferase esterifies an acyl-group to the sn-1 position of sn-glycerol 3-phosphate to form 1-acyl-sn-glycerol 3-phosphate (lysophosphatidic acid or LPA). Third, the enzyme 1-acyl-sn-glycerol-3-phosphate acyltransferase converts LPA into phosphatidic acid (PA or 1,2-diacyl-sn-glycerol 3-phosphate) by esterifying an acyl-group to the sn-2 position of the glycerol backbone. PA is then transferred to the inner mitochondrial membrane to continue cardiolipin synthesis. Fourth, magnesium-dependent phosphatidate cytidylyltransferase catalyzes the conversion of PA into CDP-diacylglycerol. Fifth, CDP-diacylglycerol--glycerol-3-phosphate 3-phosphatidyltransferase synthesizes phosphatidylglycerophosphate (PGP). Sixth, phosphatidylglycerophosphatase and protein-tyrosine phosphatase dephosphorylates PGP to form phosphatidylglycerol (PG). Last, cardiolipin synthase catalyzes the synthesis of cardiolipin by transferring a phosphatidyl group from a second CDP-diacylglycerol to PG. It requires a divalent metal cation cofactor.

References
PMID 3027100, PMID 3755721, PMID 3015943, PMID 1721057, PMID 16682971, PMID 16141072